Carbon fixation in photosynthetic organisms in Mycobacterium smegmatis (strain ATCC 700084 / mc(2)155)
Subsystem of Path2Models BMID000000142492, a genome-scale metabolic model of Mycobacterium smegmatis (strain ATCC 700084 / mc(2)155). It holds 16 reactions and 23 genes.
The model assigns no subsystems; reactions are grouped by the KEGG pathway of their KEGG reaction, so a group may be only a fragment of its pathway. Arrows are two-way because the pipeline did not curate directions.

1. D-fructose-1,6-bisphosphate D-glyceraldehyde-3-phosphate-lyase (glycerone-phosphate-forming), EC 4.1.2.13
   D-fructofuranose 1,6-bisphosphate(4-) <=> D-glyceraldehyde 3-phosphate + glycerone phosphate  (intracellular)
   Genes: MSMEI_0736 or MSMEI_1336 or MSMEI_3427
   KEGG R01068, R01070

2. D-glyceraldehyde-3-phosphate:NAD+ oxidoreductase (phosphorylating), EC 1.2.1.12, 1.2.1.13, 1.2.1.59
   H(+) + NADH(2-) + 3-phosphonato-D-glyceroyl phosphate(4-) <=> D-glyceraldehyde 3-phosphate + NAD(+) + phosphate  (intracellular)
   Genes: MSMEI_3006
   KEGG R01061

3. D-glyceraldehyde-3-phosphate aldose-ketose-isomerase, EC 5.3.1.1
   glycerone phosphate <=> D-glyceraldehyde 3-phosphate  (intracellular)
   Genes: MSMEI_3008 or MSMEI_6603
   KEGG R01015

4. Sedoheptulose-7-phosphate:D-glyceraldehyde-3-phosphate glycolaldehyde transferase, EC 2.2.1.1
   sedoheptulose 7-phosphate(2-) + D-glyceraldehyde 3-phosphate <=> D-xylulose 5-phosphate(2-) + D-ribose 5-phosphate  (intracellular)
   Genes: MSMEI_2112 or MSMEI_2113 or MSMEI_3025 or MSMEI_4328
   KEGG R01641

5. D-ribose-5-phosphate aldose-ketose-isomerase, EC 5.3.1.20, 5.3.1.6
   D-ribulose 5-phosphate(2-) <=> D-ribose 5-phosphate  (intracellular)
   Genes: MSMEI_3188 or MSMEI_4566 or MSMEI_6604
   KEGG R01056

6. D-Ribulose-5-phosphate 3-epimerase, EC 5.1.3.1
   D-xylulose 5-phosphate(2-) <=> D-ribulose 5-phosphate(2-)  (intracellular)
   Genes: MSMEI_2990
   KEGG R01529

7. D-Fructose 6-phosphate:D-glyceraldehyde-3-phosphate glycolaldehyde transferase, EC 2.2.1.1
   D-xylulose 5-phosphate(2-) + D-erythrose 4-phosphate(2-) <=> D-glyceraldehyde 3-phosphate + beta-D-fructofuranose 6-phosphate(2-)  (intracellular)
   Genes: MSMEI_2112 or MSMEI_2113 or MSMEI_3025 or MSMEI_4328
   KEGG R01067, R01830

8. D-glyceraldehyde-3-phosphate:NADP+ oxidoreductase (phosphorylating), EC 1.2.1.13, 1.2.1.59
   H(+) + 3-phosphonato-D-glyceroyl phosphate(4-) + NADPH <=> NADP(+) + D-glyceraldehyde 3-phosphate + phosphate  (intracellular)
   Genes: MSMEI_3006
   KEGG R01063

9. D-Fructose-1,6-bisphosphate 1-phosphohydrolase, EC 3.1.3.11
   H2O + D-fructofuranose 1,6-bisphosphate(4-) <=> beta-D-fructofuranose 6-phosphate(2-) + phosphate  (intracellular)
   Genes: MSMEI_5101 or MSMEI_2306 or MSMEI_3857
   KEGG R00762, R04780

10. (S)-malate:NAD+ oxidoreductase (decarboxylating), EC 1.1.1.38, 1.1.1.39, 1.1.1.40, 4.1.1.3
   NAD(+) + (S)-malate <=> NADH(2-) + CO(2) + pyruvate  (intracellular)
   Genes: MSMEI_4928
   KEGG R00214

11. phosphate:oxaloacetate carboxy-lyase (adding phosphate;phosphoenolpyruvate-forming), EC 4.1.1.31
   H(+) + oxaloacetate + phosphate <=> CO(2) + H2O + phosphoenolpyruvate  (intracellular)
   Genes: MSMEI_3019 or MSMEI_0248
   KEGG R00345

12. ATP:oxaloacetate carboxy-lyase (transphosphorylating;phosphoenolpyruvate-forming), EC 4.1.1.49
   CO(2) + ADP + phosphoenolpyruvate <=> ATP + oxaloacetate  (intracellular)
   Genes: MSMEI_0248 or MSMEI_3019
   KEGG R00341

13. L-Aspartate:2-oxoglutarate aminotransferase, EC 2.6.1.1
   oxaloacetate + L-glutamate <=> 2-oxoglutarate + L-aspartate(1-)  (intracellular)
   Genes: MSMEI_0671
   KEGG R00355

14. L-Alanine:2-oxoglutarate aminotransferase, EC 2.6.1.2
   pyruvate + L-glutamate <=> 2-oxoglutarate + L-alanine zwitterion  (intracellular)
   Genes: MSMEI_0671 or MSMEI_2596
   KEGG R00258

15. Sedoheptulose 1,7-bisphosphate D-glyceraldehyde-3-phosphate-lyase, EC 4.1.2.-, 4.1.2.13
   D-erythrose 4-phosphate(2-) + glycerone phosphate <=> sedoheptulose 1,7-bisphosphate(4-)  (intracellular)
   Genes: MSMEI_0736 or MSMEI_1336 or MSMEI_3427
   KEGG R01829

16. ATP:3-phospho-D-glycerate 1-phosphotransferase, EC 2.7.2.3
   3-phosphonato-D-glyceroyl phosphate(4-) + ADP <=> 3-phospho-D-glycerate + ATP  (intracellular)
   Genes: MSMEI_3007
   KEGG R01512